Fatty Acid Degradation in Streptococcus sp. 1643
Subsystem of 2576376.3 (emmamglass/Bacterial_Pathogens_GENRE_Database), a genome-scale metabolic model of Streptococcus sp. 1643. It holds 3 reactions and 4 genes.
The model file names no subsystems; reactions are grouped by the subsystem or pathway that their identifiers have in BiGG, VMH, KEGG or MetaCyc, so a group may be only a fragment of its pathway.
Gene identifiers with a prefix, such as ene:ENT_01630, appear to be sequence matches in KEGG and can belong to other species.

1. primary_alcohol:NAD+ oxidoreductase (rxn05871_c), EC 1.1.1.1, 1.1.1.71
   1-Alcohol + NAD ⇌ NADH + H+ + RCHO  (cytosol)
   Genes: ene:ENT_01630 or sor:SOR_0187

2. Acetyl-Coa C-Acyltransferase, Putative / 3-Ketoacyl-Coa Thiolase, Putative (rxn31210_c), EC 2.3.1.9
   2 Acetyl-CoA ⇌ Acetoacetyl-CoA + CoA  (cytosol)
   Genes: sor:SOR_1947

3. Probable Enoyl-Coa Hydratase/Isomerase (rxn34630_c), EC 4.2.1.-, 4.2.1.17, 4.2.1.55
   Crotonyl-CoA + H2O ⇌ (S)-3-Hydroxybutyryl-CoA  (cytosol)
   Genes: dex:HWD60_13890

Genes: ene:ENT_01630, sor:SOR_0187, sor:SOR_1947, dex:HWD60_13890